One subsystem of AGORA 1.03 Staphylococcus aureus subsp. aureus USA300_FPR3757, a genome-scale metabolic model of Staphylococcus aureus subsp. aureus USA300_FPR3757: 10 reactions and 12 genes.

1. 2-Hydroxybutyrate:NAD+ Oxidoreductase, EC 1.1.1.27
   2-Hydroxybutyrate + NAD+ <=> 2-Oxobutanoate + H+ + NADH  (cytosol)
   Genes: g.1556.peg.1966 or g.1556.peg.2365

2. 2-Oxobutanoate formate lyase, EC 2.3.1, 2.3.1.54
   2-Oxobutanoate + CoA => Formate + Propanoyl-CoA  (cytosol)
   Genes: g.1556.peg.2201

3. Phosphate acetyltransferase, EC 2.3.1.222, 2.3.1.8
   phosphate + Propanoyl-CoA => CoA + Propanoyl phosphate  (cytosol)
   Genes: g.1556.peg.2474

4. Propionate kinase, EC 2.7.2.15
   ADP + Propanoyl phosphate <=> ATP + propionate  (cytosol)
   Genes: g.1556.peg.197

5. Acetate Coenzyme A Ligase (ADP-Forming), EC 6.2.1.13
   ATP + CoA + propionate => ADP + phosphate + Propanoyl-CoA  (cytosol)
   Genes: unknown gene and g.1556.peg.124

6. S 2 Methyl 3 oxopropanoyl CoA pyruvate carboxyltransferase
   (S)-methylmalonyl-CoA(5-) + pyruvate <=> Oxaloacetate + Propanoyl-CoA  (cytosol)
   Genes: g.1556.peg.240

7. Malonyl CoA pyruvate carboxytransferase
   Malonyl-CoA + pyruvate <=> Acetyl-CoA + Oxaloacetate  (cytosol)
   Genes: g.1556.peg.240

8. Acetoacetyl Coenzyme A:Acetate Coa-Transferase, EC 6.2.1.16
   acetoacetate + ATP + CoA => Acetoacetyl-CoA + AMP + Diphosphate  (cytosol)
   Genes: unknown gene and (g.1556.peg.2461 or g.1556.peg.2308 or g.1556.peg.1337)

9. (S)-Methylmalonyl-CoA hydrolase
   H2O + (S)-methylmalonyl-CoA(5-) => Methylmalonate + CoA + H+  (cytosol)
   Genes: g.1556.peg.1095

10. 3-Oxopropanoate:NADP+ oxidoreductase (decarboxylating, CoA-acetylating)
   CoA + 3-oxopropanoate + NADP+ <=> H+ + Malonyl-CoA + NADPH  (cytosol)
   Genes: g.1556.peg.253

Genes: g.1556.peg.1966, g.1556.peg.2365, g.1556.peg.2461, g.1556.peg.2308, g.1556.peg.1337, g.1556.peg.124, g.1556.peg.240, g.1556.peg.1095, g.1556.peg.253, g.1556.peg.2201, g.1556.peg.197, g.1556.peg.2474

Subsystem: Propanoate metabolism